Citrobacter_freundii_UCI_32_SEED_model (linsalrob/Genotype-Phenotype-Modeling): Inositol phosphate metabolism
Organism: Citrobacter freundii UCI 32
5 reactions and 4 genes.
The model file names no subsystems; reactions are grouped by the subsystem or pathway that their identifiers have in BiGG, VMH, KEGG or MetaCyc, so a group may be only a fragment of its pathway.

- H2O + Inositol 4-phosphate => L-Inositol + H+ + Phosphate in the cytosol_0. myo-Inositol 4-phosphate phosphahydrolase (EC 3.1.3.25), encoded by kb|g.212103.CDS.3307.
- 2-Inosose => H2O + DKDI in the cytosol_0. 2,4,6/3,5-Pentahydroxycyclohexanone hydro-lyase (EC 4.2.1.44), encoded by kb|g.212103.CDS.3310.
- H2O + DKDI => 5-Deoxy glucuronic acid + H+ in the cytosol_0. rxn12147 (EC 3.7.1.-, 3.7.1.22), encoded by kb|g.212103.CDS.3384.
- 5-Deoxy glucuronic acid <=> DKH in the cytosol_0. rxn12146 (EC 5.3.1.-), encoded by kb|g.212103.CDS.3191.
- Inositol 1-phosphate + H2O => L-Inositol + H+ + Phosphate in the cytosol_0. myo-Inositol 1-phosphate phosphahydrolase (EC 3.1.3.25), encoded by kb|g.212103.CDS.3307.